4 hydroxyphenylacetate catabolism in Veillonella parvula DSM 2008
Subsystem of EMBL GEMs Veillonella parvula DSM 2008, a genome-scale metabolic model of Veillonella parvula DSM 2008. It holds 6 reactions and 1 gene.
The model file names no subsystems; reactions are grouped by the subsystem or pathway that their identifiers have in BiGG, VMH, KEGG or MetaCyc, so a group may be only a fragment of its pathway.

- Flavin adenine dinucleotide reduced + O2 + 4-Hydroxyphenylacetate → Flavin adenine dinucleotide oxidized + H2O + 3-4-Dihydroxyphenylacetate in the cytosol. 4 hydroxyphenylacetate 3 monooxygenase FADH2 (EC 1.14.14.9), no gene assigned.
- O2 + 3-4-Dihydroxyphenylacetate → H+ + 2-Hydroxy-5-carboxymethylmuconate-Semialdehyde in the cytosol. 3 4 dihydroxyphenylacetate 2 3 dioxygenase (EC 1.13.11.15), no gene assigned.
- 5-Carboxymethyl-2-hydroxymuconate → 5-Carboxy-2-oxohept-3-enedioate in the cytosol. 5 carboxymethyl 2 hydroxymuconate delta isomerase (EC 5.3.3.10), no gene assigned.
- H+ + 5-Carboxy-2-oxohept-3-enedioate → CO2 + 2-Hydroxyhepta-2-4-dienedioate in the cytosol. 5 carboxy 2 oxohept 3 enedioate decarboxylation, encoded by CKV63_RS03790.
- H2O + 2-Hydroxyhepta-2-4-dienedioate → 4-Hydroxy-2-ketopimelate in the cytosol. 2hh24dd hydratase, no gene assigned.
- 4-Hydroxy-2-ketopimelate → Pyruvate + Succinic semialdehyde in the cytosol. 4h2kpi Lyase (EC 4.1.2.52), no gene assigned.